873533.3 (emmamglass/ProbioticsAndWomensHealth): Alanine, aspartate and glutamate metabolism
Organism: Hoylesella oralis ATCC 33269
11 reactions and 19 genes.
The model file names no subsystems; reactions are grouped by the subsystem or pathway that their identifiers have in BiGG, VMH, KEGG or MetaCyc, so a group may be only a fragment of its pathway.
Gene identifiers with a prefix, such as pru:PRU_2067, appear to be sequence matches in KEGG and can belong to other species.

1. L-Alanine:NAD+ oxidoreductase (deaminating), EC 1.4.1.1
   H2O + NAD + L-Alanine <-> NADH + NH3 + Pyruvate + H+  (cytosol)
   Genes: pru:PRU_2067

2. Glutamate-Ammonia Ligase, EC 6.3.1.2
   ATP + NH3 + L-Glutamate -> ADP + Phosphate + L-Glutamine + H+  (cytosol)
   Genes: peo:AS203_02015 or pdn:HMPREF9137_0797

3. GLUN, EC 3.5.1.2, 3.5.1.38, 6.3.5.4
   H2O + L-Glutamine -> NH3 + L-Glutamate  (cytosol)
   Genes: peo:AS203_04420 or poc:NCTC13071_01779 or haxi:HAALTHF_04080n

4. Glutamate Dehydrogenase 2, EC 1.4.1.3, 1.4.1.4
   H2O + NADP + L-Glutamate <-> 2-Oxoglutarate + NADPH + NH3 + H+  (cytosol)
   Genes: poc:NCTC13071_01873 or mbj:KQ51_01037 or peo:AS203_06555 or peo:AS203_01390

5. 2-oxoglutarate-glutamate aminotransferase, EC 2.6.1.1
   2-Oxoglutarate + L-Aspartate <-> Oxaloacetate + L-Glutamate  (cytosol)
   Genes: poc:NCTC13071_02327 or poc:NCTC13071_01799 or tta:Theth_1270

6. GOGAT, EC 1.4.1.13
   NADP + 2 L-Glutamate <-> NADPH + 2-Oxoglutarate + L-Glutamine + H+  (cytosol)
   Genes: peo:AS203_06555

7. ASNN, EC 3.5.1.1, 3.5.1.38
   L-Asparagine + H2O -> NH3 + L-Aspartate  (cytosol)
   Genes: pje:CRM71_09440

8. ARGSS, EC 6.3.4.5
   ATP + L-Aspartate + Citrulline -> L-Argininosuccinate + PPi + AMP + 2 H+  (cytosol)
   Genes: bbg:BGIGA_320 or pdt:Prede_0159

9. 2-(Nomega-L-arginino)succinate arginine-lyase (fumarate-forming), EC 4.3.2.1
   L-Argininosuccinate <-> L-Arginine + Fumarate  (cytosol)
   Genes: pdt:Prede_1212

10. L-Aspartate:ammonia ligase (AMP-forming), EC 6.3.1.1, 6.3.5.4
   ATP + NH3 + L-Aspartate -> PPi + AMP + 2 H+ + L-Asparagine  (cytosol)
   Genes: pru:PRU_1711

11. L-ASPARTATE-OXIDASE-RXN, EC 1.4.3.16, 1.4.3.2
   H2O + O2 + L-Aspartate -> NH3 + H2O2 + Oxaloacetate  (cytosol)
   Genes: pru:PRU_1996

Genes: peo:AS203_02015, pdn:HMPREF9137_0797, poc:NCTC13071_01873, mbj:KQ51_01037, peo:AS203_06555, peo:AS203_01390, poc:NCTC13071_02327, poc:NCTC13071_01799, tta:Theth_1270, peo:AS203_04420, poc:NCTC13071_01779, haxi:HAALTHF_04080n, pje:CRM71_09440, bbg:BGIGA_320, pdt:Prede_0159, pdt:Prede_1212, pru:PRU_1711, pru:PRU_1996, pru:PRU_2067